De Novo Triacylglycerol Biosynthesis TG(24:1(15Z)/18:2(9Z,12Z)/20:3(8Z,11Z,14Z)) (SMP0037084, PW037987)

Organism: Homo sapiens
Category: Metabolic

Summary:
A triglyceride (TG, triacylglycerol, TAG, or triacylglyceride) is an ester derived from glycerol and three fatty acids. Triglycerides are the main constituents of body fat in humans and other animals, as well as vegetable fat. They are also present in the blood to enable the bidirectional transference of adipose fat and blood glucose from the liver, and are a major component of human skin oils. (Wikipedia) De novo biosynthesis of triglycerides is also known as the phosphatidic acid pathway, and it is mainly associated with the liver and adipose tissue. All membrane-localized enzymes are coloured dark green in the image. First, dihydroxyacetone phosphate (or glycerone phosphate) from glycolysis is used by the cytosolic enzyme glycerol-3-phosphate dehydrogenase [NAD(+)] to synthesize sn-glycerol 3-phosphate. Second, the mitochondrial outer membrane enzyme glycerol-3-phosphate acyltransferase esterifies an acyl-group to the sn-1 position of sn-glycerol 3-phosphate to form 1-acyl-sn-glycerol 3-phosphate (lysophosphatidic acid or LPA). The next three steps are localized to the endoplasmic reticulum membrane. The enzyme 1-acyl-sn-glycerol-3-phosphate acyltransferase converts LPA into phosphatidic acid (1,2-diacyl-sn-glycerol 3-phosphate) by esterifying an acyl-group to the sn-2 position of the glycerol backbone. Next, magnesium-dependent phosphatidate phosphatase catalyzes the conversion of phosphatidic acid into diacylglycerol. Last, the enzyme diacylglycerol O-acyltransferase synthesizes triacylglycerol from diacylglycerol and a fatty acyl-CoA.

Proteins:
Glycerol-3-phosphate acyltransferase 1, mitochondrial (GPAM, Q9HCL2); Glycerol-3-phosphate dehydrogenase [NAD(+)], cytoplasmic (GPD1, P21695); 1-acyl-sn-glycerol-3-phosphate acyltransferase alpha (AGPAT1, Q99943); Diacylglycerol O-acyltransferase 1 (DGAT1, O75907); Phosphatidate phosphatase LPIN1 (LPIN1, Q14693)

Metabolites:
Coenzyme A; DG(24:1(15Z)/18:2(9Z,12Z)/0:0); Dihomo-gamma-Linolenoyl-CoA; Dihydroxyacetone phosphate; Glycerol 3-phosphate; Hydrogen Ion; LPA(24:1(15Z)/0:0); Linoleoyl-CoA; NAD; NADH; Nervonoyl-CoA; PA(24:1(15Z)/18:2(9Z,12Z)); Phosphate; TG(24:1(15Z)/18:2(9Z,12Z)/20:3(8Z,11Z,14Z)); Water

Reactions and transport:
1. NADH + Dihydroxyacetone phosphate + Hydrogen Ion => NAD + Glycerol 3-phosphate; catalyst: Glycerol-3-phosphate dehydrogenase [NAD(+)], cytoplasmic (GPD1)
2. Nervonoyl-CoA + Glycerol 3-phosphate => Coenzyme A + LPA(24:1(15Z)/0:0); catalyst: Glycerol-3-phosphate acyltransferase 1, mitochondrial (GPAM)
3. Linoleoyl-CoA + LPA(24:1(15Z)/0:0) => Coenzyme A + PA(24:1(15Z)/18:2(9Z,12Z)); catalyst: 1-acyl-sn-glycerol-3-phosphate acyltransferase alpha (AGPAT1)
4. Water + PA(24:1(15Z)/18:2(9Z,12Z)) => DG(24:1(15Z)/18:2(9Z,12Z)/0:0) + Phosphate; catalyst: Phosphatidate phosphatase LPIN1 (LPIN1)
5. Dihomo-gamma-Linolenoyl-CoA + DG(24:1(15Z)/18:2(9Z,12Z)/0:0) => Coenzyme A + TG(24:1(15Z)/18:2(9Z,12Z)/20:3(8Z,11Z,14Z)); catalyst: Diacylglycerol O-acyltransferase 1 (DGAT1)

Linked pathways:
Glycolysis via Dihydroxyacetone phosphate

References:
PMID 18238778, PMID 21873652, PMID 16214399, PMID 8944226, PMID 24549054, PMID 7772607, PMID 14702039, PMID 17974005